A KEGG organism pathway
Organism: Commensalibacter melissae AMU001 (Prokaryotes > Bacteria > Alphaproteobacteria > Commensalibacter)
The steps and any description are KEGG's general ones. This genome's genes are matched to them by orthology.

Genes:
* cysE (D9V35_02205): serine O-acetyltransferase [K00640; EC 2.3.1.30]
* D9V35_02655: hypothetical protein [K13665]

Name of this pathway: Exopolysaccharide biosynthesis - Commensalibacter melissae AMU001
KEGG pathway coq00543
Class: Metabolism > Glycan biosynthesis and metabolism
